Nucleotide interconversion in Paenisporosarcina sp HGH0030
Subsystem of AGORA2 Paenisporosarcina sp HGH0030, a genome-scale metabolic model of Paenisporosarcina sp HGH0030, version 2.01. It holds 53 reactions and 29 genes.
Reactions are grouped by the subsystem they have in other AGORA2 strains.

- 2,3-cyclic UMP(1-) + H2O -> 3-UMP(2-) + H+ in the cytoplasm. 2,3-Cyclic UMP 3-nucleotidohydrolase (EC 3.1.4.16), encoded by HMPREF1210_RS07695. MetaNetX MNXR34.
- 2,3-Cyclic CMP + H2O -> 3-cmp + H+ in the cytoplasm. 2,3-Cyclic CMP 3-nucleotidohydrolase (EC 3.1.4.16), encoded by HMPREF1210_RS07695. MetaNetX MNXR35.
- 2,3-Cyclic AMP + H2O -> 3-AMP(2-) + H+ in the cytoplasm. 2,3-Cyclic AMP 3-nucleotidohydrolase (EC 3.1.4.16), encoded by HMPREF1210_RS07695. MetaNetX MNXR36.
- 2,3-Cyclic GMP + H2O -> 3-GMP + H+ in the cytoplasm. 2,3-Cyclic GMP 3-nucleotidohydrolase (EC 3.1.4.16), encoded by HMPREF1210_RS07695. MetaNetX MNXR37.
- AMP + ATP <-> 2 ADP in the cytoplasm. Adenylate Kinase (EC 2.7.4.3), encoded by HMPREF1210_RS16805. Rhea 12976; KEGG R00127; MetaNetX MNXR95450.
- AMP + triphosphate(5-) <-> ADP + Diphosphate in the cytoplasm. adenylate kinase (Inorganic triphosphate) (EC 2.7.4.3), encoded by HMPREF1210_RS16805. MetaNetX MNXR480.
- ATP -> 3,5-cyclic AMP(1-) + Diphosphate in the cytoplasm. Adenylate Cyclase (EC 4.6.1.1), encoded by HMPREF1210_RS07315 or HMPREF1210_RS07315. Rhea 15392; KEGG R00089; MetaNetX MNXR95444.
- ADPribose + H2O -> AMP + 2 H+ + alpha-D-Ribose 5-phosphate in the cytoplasm. ADPribose Diphosphatase (EC 3.6.1.13), encoded by HMPREF1210_RS04710. MetaNetX MNXR95480.
- H2O + adenosine 3,5-bismonophosphate(4-) -> AMP + phosphate in the cytoplasm. 3, 5-Bisphosphate Nucleotidase (EC 3.1.3.7, 3.1.3.97), no gene assigned. Rhea 10043; KEGG R00188; MetaNetX MNXR96321.
- ATP + Cytidine -> ADP + CMP + H+ in the cytoplasm. ATPcytidine 5-Phosphotransferase (EC 2.7.1.213, 2.7.1.48), encoded by HMPREF1210_RS01655 or HMPREF1210_RS13915. Rhea 24677; KEGG R00513; MetaNetX MNXR97041.
- Cytidine + GTP -> CMP + GDP + H+ in the cytoplasm. cytidine kinase (GTP) (EC 2.7.1.213, 2.7.1.48), encoded by HMPREF1210_RS01655 or HMPREF1210_RS13915. Rhea 28165; KEGG R00517; MetaNetX MNXR97042.
- ATP + CMP <-> ADP + CDP in the cytoplasm. Cytidylate Kinase (CMP) (EC 2.7.4.14, 2.7.4.25), encoded by HMPREF1210_RS04525. Rhea 11603; KEGG R00512; MetaNetX MNXR97047.
- ATP + CDP <-> ADP + CTP in the cytoplasm. Nucleoside-Diphosphate Kinase (ATP:CDP) (EC 2.7.4.6), encoded by HMPREF1210_RS04450. Rhea 25240; KEGG R00570; MetaNetX MNXR101936.
- CDP + Reduced thioredoxin -> dCDP + H2O + Oxidized thioredoxin in the cytoplasm. Ribonucleoside-Diphosphate Reductase (CDP) (EC 1.17.4.1), encoded by HMPREF1210_RS09210 or HMPREF1210_RS09215. KEGG R02024; MetaNetX MNXR104064.
- ATP + dCMP <-> ADP + dCDP in the cytoplasm. Cytidylate Kinase (dCMP) (EC 2.7.4.13, 2.7.4.14, 2.7.4.25), encoded by HMPREF1210_RS04525. Rhea 25097; KEGG R01665; MetaNetX MNXR97053.
- ATP + dCDP <-> ADP + dCTP in the cytoplasm. Nucleoside-Diphosphate Kinase (ATP:dCDP) (EC 2.7.4.6), encoded by HMPREF1210_RS04450. Rhea 27681; KEGG R02326; MetaNetX MNXR101939.
- ATP + Deoxyuridine -> ADP + dUMP + H+ in the cytoplasm. Deoxyuridine Kinase (ATP:Deoxyuridine) (EC 2.7.1.145, 2.7.1.21), encoded by HMPREF1210_RS08625. Rhea 28209; KEGG R02099; MetaNetX MNXR97817.
- dUMP + 5,10-Methylenetetrahydrofolate -> 7,8-Dihydrofolate + dTMP in the cytoplasm. Thymidylate Synthase (EC 2.1.1.45), encoded by HMPREF1210_RS04070. KEGG R02101; MetaNetX MNXR104889.
- ATP + dTMP -> ADP + dTDP in the cytoplasm. DTMP Kinase (EC 2.7.4.12, 2.7.4.13, 2.7.4.9), encoded by HMPREF1210_RS17195. Rhea 13520; KEGG R02094; MetaNetX MNXR97804.
- ATP + dTDP <-> ADP + dTTP in the cytoplasm. Nucleoside-Diphosphate Kinase (ATP:dTDP) (EC 2.7.4.6), encoded by HMPREF1210_RS04450. Rhea 27685; KEGG R02093; MetaNetX MNXR101937.
- Deoxyuridine + phosphate <-> 2-Deoxy-D-ribose 1-phosphate + uracil in the cytoplasm. Deoxyuridine Phosphorylase (EC 2.4.2.1, 2.4.2.2, 2.4.2.3, 2.4.2.4), encoded by HMPREF1210_RS04020 or HMPREF1210_RS04685. Rhea 22827; KEGG R02484; MetaNetX MNXR97818.
- ATP + GDP <-> ADP + GTP in the cytoplasm. Nucleoside-Diphosphate Kinase (ATP:GDP) (EC 2.7.4.6), encoded by HMPREF1210_RS04450. Rhea 27689; KEGG R00330; MetaNetX MNXR96119.
- ATP + UDP <-> ADP + UTP in the cytoplasm. Nucleoside-Diphosphate Kinase (ATP:UDP) (EC 2.7.4.6), encoded by HMPREF1210_RS04450. Rhea 25101; KEGG R00156; MetaNetX MNXR101935.
- ATP + Ammonium + UTP -> ADP + CTP + 2 H+ + phosphate in the cytoplasm. CTP Synthase (NH3) (EC 6.3.4.2), encoded by HMPREF1210_RS08675. Rhea 16600; KEGG R00571; MetaNetX MNXR96944.
- Cytidine + UTP -> CMP + H+ + UDP in the cytoplasm. UTPcytidine 5-phosphotransferase (EC 2.7.1.48), encoded by HMPREF1210_RS01655 or HMPREF1210_RS13915. MetaNetX MNXR73672.
- AMP + H2O -> Adenosine + phosphate in the cytoplasm. 5-Nucleotidase (AMP) (EC 3.1.3.5), encoded by HMPREF1210_RS07960 or HMPREF1210_RS08385 or HMPREF1210_RS07785 or HMPREF1210_RS15200. Rhea 29378; KEGG R00183; MetaNetX MNXR102037.
- Adenosine + phosphate <-> Adenine + alpha-D-Ribose 1-phosphate in the cytoplasm. Purine-Nucleoside Phosphorylase (Adenosine) (EC 2.4.2.1), encoded by HMPREF1210_RS04020. Rhea 27645; KEGG R01561; MetaNetX MNXR103343.
- Adenine + H2O + H+ -> Hypoxanthine + Ammonium in the cytoplasm. adenine deaminase (EC 3.5.4.2), encoded by HMPREF1210_RS09160 or HMPREF1210_RS14320. Rhea 23691; KEGG R01244; MetaNetX MNXR95443.
- phosphate + xanthosine <-> alpha-D-Ribose 1-phosphate + Xanthine in the cytoplasm. Purine-Nucleoside Phosphorylase (Xanthosine) (EC 2.4.2.-, 2.4.2.1), encoded by HMPREF1210_RS04020. Rhea 27641; KEGG R02297; MetaNetX MNXR103349.
- ADP + Reduced thioredoxin -> dADP + H2O + Oxidized thioredoxin in the cytoplasm. Ribonucleoside-Diphosphate Reductase (ADP) (EC 1.17.4.1), encoded by HMPREF1210_RS09210 or HMPREF1210_RS09215. KEGG R02017; MetaNetX MNXR104060.
- dATP + GMP <-> dADP + GDP in the cytoplasm. guanylate kinase (GMPdATP) (EC 2.7.4.8), encoded by HMPREF1210_RS06025. MetaNetX MNXR69139.
- ATP + dADP <-> ADP + dATP in the cytoplasm. Nucleoside-Diphosphate Kinase (ATP:dADP) (EC 2.7.4.6), encoded by HMPREF1210_RS04450. Rhea 27677; KEGG R01137; MetaNetX MNXR101940.
- ATP + dAMP(2-) <-> ADP + dADP in the cytoplasm. ATP:AMP Phosphotransferase Ec:2.7.4.11, encoded by HMPREF1210_RS16805. MetaNetX MNXR68634.
- GDP + Reduced thioredoxin -> dGDP + H2O + Oxidized thioredoxin in the cytoplasm. Ribonucleoside-Diphosphate Reductase (GDP) (EC 1.17.4.1), encoded by HMPREF1210_RS09210 or HMPREF1210_RS09215. KEGG R02019; MetaNetX MNXR104062.
- ATP + dGMP <-> ADP + dGDP in the cytoplasm. Deoxyguanylate Kinase (dGMP:ATP) (EC 2.7.4.12, 2.7.4.13, 2.7.4.8), encoded by HMPREF1210_RS06025. Rhea 12700; KEGG R02090; MetaNetX MNXR97320.
- ATP + dGDP <-> ADP + dGTP in the cytoplasm. Nucleoside-Diphosphate Kinase (ATP:dGDP) (EC 2.7.4.6), encoded by HMPREF1210_RS04450. Rhea 27693; KEGG R01857; MetaNetX MNXR96118.
- Reduced thioredoxin + UDP -> dUDP + H2O + Oxidized thioredoxin in the cytoplasm. Ribonucleoside-Diphosphate Reductase (UDP) (EC 1.17.4.1), encoded by HMPREF1210_RS09210 or HMPREF1210_RS09215. KEGG R02018; MetaNetX MNXR104066.
- ATP + dUDP <-> ADP + dUTP in the cytoplasm. Nucleoside-Diphosphate Kinase (ATP:dUDP) (EC 2.7.4.6), encoded by HMPREF1210_RS04450. Rhea 28585; KEGG R02331; MetaNetX MNXR101938.
- ATP + Thymidine -> ADP + dTMP + H+ in the cytoplasm. Thymidine Kinase (ATP:Thymidine) (EC 2.7.1.145, 2.7.1.21), encoded by HMPREF1210_RS08625. KEGG R01567; MetaNetX MNXR104885.
- ATP + UMP -> ADP + UDP in the cytoplasm. uridylate kinase (UMP) (EC 2.7.4.22), no gene assigned.
- L-aspartate + GTP + IMP -> N6-(1,2-Dicarboxyethyl)-AMP + GDP + 2 H+ + phosphate in the cytoplasm. Adenylosuccinate Synthase (EC 6.3.4.4), encoded by HMPREF1210_RS11770. Rhea 15756; KEGG R01135; MetaNetX MNXR95495.
- Cytidine + ITP(3-) -> CMP + H+ + IDP(3-) in the cytoplasm. ITPcytidine 5-phosphotransferase (EC 2.7.4.14), encoded by HMPREF1210_RS04525. MetaNetX MNXR73711.
- ATP + IDP(3-) <-> ADP + ITP(3-) in the cytoplasm. Nucleoside-Diphosphate Kinase (ATP:IDP) (EC 2.7.4.6), encoded by HMPREF1210_RS04450. Rhea 30350; KEGG R00722; MetaNetX MNXR101941.
- ATP + 2-deoxyadenosine -> ADP + dAMP(2-) + H+ in the cytoplasm. Deoxyadenosine Kinase (EC 2.7.1.145, 2.7.1.74, 2.7.1.76), encoded by (HMPREF1210_RS12000 or HMPREF1210_RS11995) and (HMPREF1210_RS12000 or HMPREF1210_RS11995). Rhea 23455; KEGG R02089; MetaNetX MNXR97079.
- dAMP(2-) + H2O -> 2-deoxyadenosine + phosphate in the cytoplasm. 5-Nucleotidase (dAMP) (EC 3.1.3.5, 3.1.3.89), encoded by HMPREF1210_RS08385 or HMPREF1210_RS15200 or HMPREF1210_RS07785 or HMPREF1210_RS07960. Rhea 29374; KEGG R02088; MetaNetX MNXR102036.
- ATP + GMP <-> ADP + GDP in the cytoplasm. Guanylate Kinase (GMP:ATP) (EC 2.7.4.8), encoded by HMPREF1210_RS06025. Rhea 20783; KEGG R00332; MetaNetX MNXR100144.
- GMP + 2 H+ + NADPH -> IMP + NADP+ + Ammonium in the cytoplasm. GMP Reductase (EC 1.7.1.7), encoded by HMPREF1210_RS10375. Rhea 17188; KEGG R01134; MetaNetX MNXR100382.
- H2O + IMP + NAD+ -> H+ + NADH + Xanthosine 5-phosphate in the cytoplasm. IMP Dehydrogenase (EC 1.1.1.205), encoded by HMPREF1210_RS11950. Rhea 11711; KEGG R01130; MetaNetX MNXR100830.
- ATP + L-glutamine + H2O + Xanthosine 5-phosphate -> AMP + L-glutamate + GMP + 2 H+ + Diphosphate in the cytoplasm. GMP Synthase (EC 6.3.5.2), encoded by HMPREF1210_RS14415. Rhea 11683; KEGG R01231; MetaNetX MNXR100384.
- GMP + H2O -> Guanosine + phosphate in the cytoplasm. 5-Nucleotidase (GMP) (EC 3.1.3.5), encoded by HMPREF1210_RS07960 or HMPREF1210_RS07785 or HMPREF1210_RS15200 or HMPREF1210_RS08385. Rhea 27717; KEGG R01227; MetaNetX MNXR100381.
- H2O + Xanthosine 5-phosphate -> phosphate + xanthosine in the cytoplasm. 5-Nucleotidase (XMP) (EC 3.1.3.5), encoded by HMPREF1210_RS08385 or HMPREF1210_RS15200 or HMPREF1210_RS07785 or HMPREF1210_RS07960. Rhea 28533; KEGG R02719; MetaNetX MNXR102029.
- dGMP + H2O -> Deoxyguanosine + phosphate in the cytoplasm. 5-Nucleotidase (dGMP) (EC 3.1.3.5, 3.1.3.89), encoded by HMPREF1210_RS15200 or HMPREF1210_RS07785 or HMPREF1210_RS08385 or HMPREF1210_RS07960. Rhea 29382; KEGG R01968; MetaNetX MNXR102038.
- ATP + Deoxyguanosine -> ADP + dGMP + H+ in the cytoplasm. ATP:Deoxyguanosine 5-Phosphotransferase (EC 2.7.1.113), encoded by (HMPREF1210_RS11995 or HMPREF1210_RS12000) and (HMPREF1210_RS12000 or HMPREF1210_RS11995). MetaNetX MNXR1527.